One subsystem of EMBL GEMs Butyrivibrio proteoclasticus P18, a genome-scale metabolic model of Butyrivibrio proteoclasticus P18: 9 reactions and 12 genes.
The model file names no subsystems; reactions are grouped by the subsystem or pathway that their identifiers have in BiGG, VMH, KEGG or MetaCyc, so a group may be only a fragment of its pathway.

reaction | equation | compartment | EC | gene rule | PMID
1-(5-phosphoribosyl)-5-[(5-phosphoribosylamino)methylideneamino)imidazole-4-carboxamide isomerase | 1-(5-Phosphoribosyl)-5-[(5-phosphoribosylamino)methylideneamino]imidazole-4-carboxamide <=> 5-[(5-phospho-1-deoxyribulos-1-ylamino)methylideneamino]-1-(5-phosphoribosyl)imidazole-4-carboxamide | cytosol | 5.3.1.16 | WP_074886102.1 | -
Imidazole-glycerol-3-phosphate synthase | L-Glutamine + 5-[(5-phospho-1-deoxyribulos-1-ylamino)methylideneamino]-1-(5-phosphoribosyl)imidazole-4-carboxamide => 5-Amino-1-(5-Phospho-D-ribosyl)imidazole-4-carboxamide + D-erythro-1-(Imidazol-4-yl)glycerol 3-phosphate + L-Glutamate + H+ | cytosol | 4.1.3.- | WP_074890030.1 and WP_074890033.1 | -
Imidazoleglycerol-phosphate dehydratase | D-erythro-1-(Imidazol-4-yl)glycerol 3-phosphate => H2O + 3-(Imidazol-4-yl)-2-oxopropyl phosphate | cytosol | 4.2.1.19 | WP_074883751.1 | -
Histidinol-phosphate transaminase | L-Glutamate + 3-(Imidazol-4-yl)-2-oxopropyl phosphate => 2-Oxoglutarate + L-Histidinol phosphate | cytosol | 2.6.1.9 | WP_074889776.1 | -
Histidinol-phosphatase | H2O + L-Histidinol phosphate => L-Histidinol + Phosphate | cytosol | 3.1.3.15 | WP_074884688.1 or WP_074891675.1 | -
Histidinol dehydrogenase | H2O + L-Histidinol + 2 NAD+ => 3 H+ + L-Histidine + 2 NADH | cytosol | 1.1.1.23 | WP_074883748.1 | -
Phosphoribosylpyrophosphate synthetase | ATP + Alpha-D-Ribose 5-phosphate <=> AMP + H+ + 5-Phospho-alpha-D-ribose 1-diphosphate | cytosol | 2.7.6.1 | WP_022775227.1 or WP_074883446.1 | -
ATP phosphoribosyltransferase | ATP + 5-Phospho-alpha-D-ribose 1-diphosphate => Diphosphate + 1-(5-Phosphoribosyl)-ATP | cytosol | 2.4.2.17 | WP_074883744.1 | -
Phosphoribosyl-ATP pyrophosphatase | H2O + 1-(5-Phosphoribosyl)-ATP => H+ + Diphosphate + 1-(5-Phosphoribosyl)-AMP | cytosol | 3.6.1.31 | WP_074883755.1 | -

Genes: WP_074883744.1, WP_074883748.1, WP_074884688.1, WP_074891675.1, WP_074889776.1, WP_074890030.1, WP_074890033.1, WP_074883751.1, WP_074883755.1, WP_074886102.1, WP_022775227.1, WP_074883446.1

Subsystem: Histidine metabolism